target_model_Cluster23_nrps_t1pks_lantipeptide (kaist-sbml/gem), a genome-scale metabolic model of an organism or community that the file does not name: subsystems with one or two reactions

- 2 Glyoxylate + H+ => CO2 + 2-Hydroxy-3-oxopropanoate in the cytoplasm. glyoxalate carboligase (EC 4.1.1.47), encoded by XNR_RS03160 or XNR_RS20910 or XNR_RS06545 or XNR_RS03295.
- ATP + (R)-Glycerate => H+ + ADP + 3-Phospho-D-glycerate in the cytoplasm. glycerate kinase (EC 2.7.1.31), encoded by XNR_RS02280 or XNR_RS23450.
Subsystem: Glyoxylate Metabolism

- NMN + H+ + ADP <=> ATP + beta-nicotinamide D-riboside in the cytoplasm. ATP:N-ribosylnicotinamide 5'-phosphotransferase, encoded by XNR_RS28825 or XNR_RS06420 or XNR_RS19205 or XNR_RS19195 or XNR_RS16600 or XNR_RS11685 or XNR_RS01290 or XNR_RS05495 or XNR_RS12815 or XNR_RS16740 or XNR_RS00230 or XNR_RS02310 or XNR_RS25840 or XNR_RS16230 or XNR_RS26665 or XNR_RS12275 or XNR_RS04230 or XNR_RS15670 or XNR_RS11665 or XNR_RS01130 or XNR_RS24245 or XNR_RS20770 or XNR_RS10945 or XNR_RS19155 or XNR_RS16025 or XNR_RS28440 or XNR_RS09655 or XNR_RS13355 or XNR_RS13100 or XNR_RS26580 or XNR_RS09050 or XNR_RS10970 or XNR_RS00705 or XNR_RS27595 or XNR_RS29390 or XNR_RS13745 or XNR_RS27395 or XNR_RS10390 or XNR_RS12205 or XNR_RS00050 or XNR_RS09875 or XNR_RS15255.
- Deamino-NAD+ + H2O <=> 2 H+ + Nicotinate D-ribonucleotide + AMP in the cytoplasm. Deamino-NAD+ nucleotidohydrolase, encoded by XNR_RS11070.
Subsystem: Nicotinate and nicotinamide metabolism

- N-Formimidoyl-L-glutamate + H2O <=> N-formyl-L-glutamate(2-) + Ammonium in the cytoplasm. N-Formimino-L-glutamate iminohydrolase, encoded by XNR_RS09765.
- imidazole-4-acetate + NADH + 2 H+ <=> imidazole-4-acetaldehyde + NAD+ + H2O in the cytoplasm. Imidazole acetaldehyde:NAD+ oxidoreductase, encoded by XNR_RS19840.
Subsystem: Histidine metabolism

- 3-methylbut-2-enal + Adenine + a reduced electron acceptor <=> N(6)-dimethylallyladenine + H2O + A in the cytoplasm. N6-dimethylallyladenine:(acceptor) oxidoreductase, encoded by XNR_RS05025.
- a tRNA containing N6-dimethylallyladenosine + Diphosphate <=> tRNA + Dimethylallyl diphosphate in the cytoplasm. delta2-isopentenyl-diphosphate:tRNA isopentenyltransferase, encoded by XNR_RS05320.
Subsystem: Zeatin biosynthesis

- 1-naphthaldehyde + NADH + H+ <=> NAD+ + (1-naphthyl)methanol in the cytoplasm. 1-hydroxymethylnaphthalene:NAD+ oxidoreductase, encoded by XNR_RS12315 or XNR_RS28890.
- H+ + NADH + 2-naphthaldehyde <=> (2-naphthyl)methanol + NAD+ in the cytoplasm. (2-naphthyl)methanol:NAD+ oxidoreductase, encoded by XNR_RS12315 or XNR_RS28890.
Subsystem: Naphthalene degradation

- All-trans-Retinal + NADH + H+ <=> NAD+ + all-trans-retinol in the cytoplasm. retinol:NAD+ oxidoreductase, encoded by XNR_RS12315 or XNR_RS28890.
Subsystem: Retinol metabolism

- H+ + NADH + aldehyde <=> a primary alcohol + NAD+ in the cytoplasm. primary_alcohol:NAD+ oxidoreductase, encoded by XNR_RS12315 or XNR_RS28890.
- NAD+ + H2O + aldehyde <=> NADH + 2 H+ + fatty acid in the cytoplasm. aldehyde:NAD+ oxidoreductase, encoded by XNR_RS19840.
Subsystem: Fatty acid degradation

- lactosyl-N-acylsphingosine + D-Galactose <=> alpha-D-galactosyl-(1->4)-beta-D-galactosyl-(1->4)-D-glucosyl-(1<->1)-ceramide + H2O in the cytoplasm. R05961, encoded by XNR_RS13925.
- N-acetyl-beta-D-galactosaminyl-(1->3)-alpha-D-galactosyl-(1->4)-beta-D-galactosyl-(1->4)-beta-D-glucosyl-(1<->1)-ceramide + H2O <=> alpha-D-galactosyl-(1->4)-beta-D-galactosyl-(1->4)-D-glucosyl-(1<->1)-ceramide + N-acetyl-D-galactosamine in the cytoplasm. R05963_c, encoded by XNR_RS10365 or XNR_RS21250.
Subsystem: Glycosphingolipid biosynthesis - globo series

- MNXM9268 + H2O <=> N-Acetyl-D-glucosamine + MNXM9294 in the cytoplasm. R09323, encoded by XNR_RS10365 or XNR_RS21250.
Subsystem: Various types of N-glycan biosynthesis

- Trans-2-all-cis-6,9,12,15,18,21-tetracosaheptaenoyl-CoA + FADH2 <=> (6Z,9Z,12Z,15Z,18Z,21Z)-tetracosahexaenoyl-CoA + FAD in the cytoplasm. rxn07724, encoded by XNR_RS11615 or XNR_RS28435.
- (2E,6Z,9Z,12Z,15Z,18Z)-Tetracosahexa-2,6,9,12,15,18-enoyl-CoA + FADH2 <=> (6Z,9Z,12Z,15Z,18Z)-tetracosapentaenoyl-CoA + FAD in the cytoplasm. rxn07740, encoded by XNR_RS11615 or XNR_RS28435.
Subsystem: Biosynthesis of unsaturated fatty acids

- H+ + NADH + cholest-4-en-3-one <=> NAD+ + cholesterol in the cytoplasm. cholesterol:NAD+ 3-oxidoreductase;, encoded by XNR_RS19730.
- androstenedione <=> 5-androstene-3,17-dione in the cytoplasm. 5-androstene-3,17-dione delta5-delta4-isomerase, encoded by XNR_RS19730.
Subsystem: Steroid degradation

- 2 H+ + H2O + Sulfite + aldehyde + FMN <=> Reduced FMN + O2 + an alkanesulfonate in the cytoplasm. alkanesulfonate, reduced-FMN:oxygen oxidoreductase, encoded by XNR_RS00815.
Subsystem: Sulfur metabolism

- NADH + 3 H+ + D-Glucarate <=> D-glucurono-6,3-lactone + NAD+ + 2 H2O in the cytoplasm. D-Glucuronolactone:NAD+ oxidoreductase, encoded by XNR_RS19840.
- L-ascorbate 6-phosphate + a [protein]-L-histidine <=> Monodehydroascorbate + Protein N(pi)-phospho-L-histidine in the cytoplasm. rxn07486, encoded by XNR_RS01520 and XNR_RS11840.
Subsystem: Ascorbate and aldarate metabolism

- H2O + 2,3-didehydroadipoyl-CoA <=> (3S)-3-Hydroxyadipyl-CoA in the cytoplasm. (3S)-3-hydroxyacyl-CoA hydro-lyase, encoded by XNR_RS00725.
- 2-phenylacetamide + H2O <=> Ammonium + Phenylacetic acid in the cytoplasm. 2-phenylacetamide amidohydrolase, encoded by XNR_RS08575.
Subsystem: Phenylalanine metabolism

- a [protein]-L-serine + Dolichyl phosphate D-mannose <=> MNXM7893 + a dolichyl phosphate in the cytoplasm. R07620, encoded by XNR_RS10380.
Subsystem: Other types of O-glycan biosynthesis

- 1-deoxy-1-imino-D-erythrose 4-phosphate + Sedoheptulose 7-phosphate <=> 3-amino-3-deoxy-D-fructose 6-phosphate + D-ribose 5-phosphate in the cytoplasm. sedoheptulose-7-phosphate:D-glyceraldehyde-3-phosphate glycolaldehydetransferase;, encoded by XNR_RS01205 or XNR_RS01200.
Subsystem: Biosynthesis of ansamycins

- acrylamide + H2O <=> acrylate + Ammonium in the cytoplasm. AMID5, encoded by XNR_RS08575.
Subsystem: Styrene degradation

- Pyruvate + Succinate <=> (2S,3R)-3-hydroxybutane-1,2,3-tricarboxylate in the cytoplasm. (2S,3R)-3-hydroxybutane-1,2,3-tricarboxylate pyruvate-lyase (succinate-forming), encoded by XNR_RS00715.
- 2-methylcitrate(3-) <=> H2O + (Z)-but-2-ene-1,2,3-tricarboxylate in the cytoplasm. 2-Hydroxybutane-1,2,3-tricarboxylate hydro-lyase, encoded by XNR_RS00710.
Subsystem: Propanoate metabolism

- 2,4-Diamino-6-nitrotoluene + Acetyl-CoA <=> 4-Acetamido-2-amino-6-nitrotoluene + CoA in the cytoplasm. acetyl-CoA:2,4-diamino-6-nitrotoluene N-acetyltransferase, encoded by XNR_RS21645 or XNR_RS08255.
Subsystem: Nitrotoluene degradation

- (2E)-5-methylhexa-2,4-dienoyl-CoA + H2O <=> 3-hydroxy-5-methylhex-4-enoyl-CoA in the cytoplasm. 3-hydroxy-5-methylhex-4-enoyl-CoA hydro-lyase, encoded by XNR_RS00725.
Subsystem: Geraniol degradation

- acryloyl-CoA(4-) + H2O <=> 3-hydroxypropanoyl-CoA(4-) in the cytoplasm. 3-Hydroxypropionyl-CoA hydro-lyase, encoded by XNR_RS00725.
- 3-ammoniopropanal + NAD+ + H2O <=> NADH + beta-Alanine + 2 H+ in the cytoplasm. 3-aminopropanal:NAD+ oxidoreductase, encoded by XNR_RS19840.
Subsystem: beta-Alanine metabolism

- O-Phospho-4-hydroxy-L-threonine + H2O <=> Phosphate + 4-Hydroxy-L-threonine in the cytoplasm. O-Phospho-4-hydroxy-L-threonine phospho-lyase (adding water), encoded by XNR_RS06940.
Subsystem: Vitamin B6 metabolism

- 5-(2-hydroxyethyl)-4-methylthiazole + 1-[(4-amino-2-methylpyrimidin-5-yl)methyl]pyridinium <=> pyridine + Thiamin in the cytoplasm. Thiamin:beta 2-methyl-4-aminopyrimidine-5-methenyltransferase, encoded by XNR_RS09120 or XNR_RS00785 or XNR_RS11920 or XNR_RS05120 or XNR_RS09260.
- H+ + Thiamine diphosphate + Phosphate <=> thiamine(1+) triphosphate(4-) + H2O in the cytoplasm. Thiamin-triphosphate phosphohydrolase, encoded by XNR_RS21490.
Subsystem: Thiamine metabolism

- 4-trimethylammoniobutanal + NAD+ + H2O <=> NADH + 4-(trimethylammonio)butanoate + 2 H+ in the cytoplasm. 4-Trimethylammoniobutanal:NAD+ 1-oxidoreductase;, encoded by XNR_RS19840.
Subsystem: Lysine degradation

- D-glyceraldehyde 3-phosphate + D-Fructose 6-phosphate <=> D-Erythrose 4-phosphate + D-Xylulose 5-phosphate in the cytoplasm. D-Fructose 6-phosphate:D-glyceraldehyde-3-phosphate glycolaldehyde transferase, encoded by XNR_RS01205 or XNR_RS01200.
Subsystem: Carbon fixation in photosynthetic organisms

- ditrans,octacis-undecaprenyl diphosphate <=> Undecaprenyl-diphospho-N-acetylmuramoyl-(N-acetylglucosamine)-L-ala-D-glu-meso-2,6-diaminopimeloyl-D-ala-D-ala + [GlcNAc-(1->4)-Mur2Ac(oyl-L-Ala-g-D-Glu-A2pm-D-Ala-D-Ala)]n-diphosphoundecaprenol in the cytoplasm. [poly-N-acetyl-D-glucosaminyl-(1->4)-(N-acetyl-D-muramoylpentapeptide)]-diphosphoundecaprenol:[N-acetyl-D-glucosaminyl-(1->4)-N-acetyl-D-muramoylpentapeptide]-diphosphoundecaprenol polysaccharidetransferase;, encoded by XNR_RS08780 or XNR_RS10405.
- undecaprenyldiphosphonato-N-acetyl-(N-acetylglucosaminyl)muramoyl-L-alanyl-gamma-D-glutamyl-L-lysyl-D-alanyl-D-alanine + UDP + H+ <=> UDP-N-acetyl-D-glucosamine + undecaprenyldiphosphonato-N-acetylmuramoyl-L-alanyl-D-gamma-glutamyl-L-lysyl-D-alanyl-D-alanine in the cytoplasm. UDP-N-acetyl-D-glucosamine:N-acetyl-alpha-D-muramyl(oyl-L-Ala-gamma-D-Glu-L-Lys-D-Ala-D-Ala)-diphosphoundecaprenol 4-beta-N-acetylglucosaminlytransferase, encoded by XNR_RS21760.
Subsystem: Peptidoglycan biosynthesis

- H2O + D-Galactosyl-N-acetyl-D-galactosaminyl-(N-acetylneuraminyl)-D-galactosyl-D-glucosylceramide <=> beta-D-GalNAc-(1->4)-[alpha-Neu5Ac-(2->3)]-beta-D-Gal-(1->4)-beta-D-Glc-(1<->1')-Cer + D-Galactose in the cytoplasm. D-Galactosyl-N-acetyl-D-galactosaminyl-(N-acetylneuraminyl)-D-, encoded by XNR_RS02555 or XNR_RS08350.
- H2O + beta-D-GalNAc-(1->4)-[alpha-Neu5Ac-(2->3)]-beta-D-Gal-(1->4)-beta-D-Glc-(1<->1')-Cer <=> alpha-N-acetylneuraminyl-(2->3)-alpha-D-galactosyl-(1->4)-beta-D-glucosyl-(1<->1)-ceramide + N-acetyl-D-galactosamine in the cytoplasm. N-Acetyl-D-galactosaminyl-(N-acetylneuraminyl)-D-galactosyl-D-, encoded by XNR_RS10365 or XNR_RS21250.
Subsystem: Glycosphingolipid biosynthesis - ganglio series

- 1D-myo-inositol 4-phosphate(2-) + H2O <=> Phosphate + myo-Inositol in the cytoplasm. 1D-myo-inositol 4-phosphate phosphohydrolase, encoded by XNR_RS02375.
Subsystem: Inositol phosphate metabolism

- 1D-myo-inositol 3-phosphate(2-) + H2O <=> Phosphate + myo-Inositol in the cytoplasm. 1D-myo-inositol 3-phosphate phosphohydrolase, encoded by XNR_RS02375.
- dTDP-4-dehydro-6-deoxy-alpha-D-glucose <=> dTDP-4-dehydro-6-deoxy-beta-L-mannose in the cytoplasm. dTDP-4-dehydro-6-deoxy-alpha-D-glucose 3,5-epimerase;, encoded by XNR_RS02820.
Subsystem: Streptomycin biosynthesis

- 6 (S)-Methylmalonyl-CoA + 12 H+ + 6 NADPH + Propanoyl-CoA <=> 7 CoA + 6 NADP+ + 6-deoxyerythronolide B + H2O + 6 CO2 in the cytoplasm. propanoyl-CoA:(2S)-methylmalonyl-CoA malonyltransferase (cyclizing);, encoded by XNR_RS29015 or XNR_RS29035 or XNR_RS29030 or XNR_RS29020.
Subsystem: Biosynthesis of 12-, 14- and 16-membered macrolides

- trans-2,3-didehydroacyl-CoA + H2O <=> (S)-3-hydroxyacyl-CoA(4-) in the cytoplasm. (3S)-3-hydroxyacyl-CoA hydro-lyase, encoded by XNR_RS00725.
Subsystem: Fatty acid elongation

- penicillin + H2O <=> penicilloic acid in the cytoplasm. Penicillin hydrolase, encoded by XNR_RS04865 or XNR_RS11745 or XNR_RS14655 or XNR_RS21320 or XNR_RS04670 or XNR_RS10410.
Subsystem: Penicillin and cephalosporin biosynthesis

- (2S)-2-phospholactate + H+ + GTP <=> L-lactyl-2-diphospho-5'-guanosine + Diphosphate in the cytoplasm. GTP:2-phospho-L-lactate guanylyltransferase, encoded by XNR_RS06205 or XNR_RS12130.
Subsystem: Methane metabolism

- L-selenocysteinyl-tRNA(Sec) + H+ + Phosphate <=> selenophosphate + L-seryl-tRNA(Sec) in the cytoplasm. selenophosphate:L-seryl-tRNASec selenium transferase, encoded by XNR_RS20570.
- ATP + hydrogen selenide + H2O <=> selenophosphate + Phosphate + AMP + H+ in the cytoplasm. ATP:selenide, water phosphotransferase, encoded by XNR_RS20565.
Subsystem: Selenocompound metabolism

- 1,7-dimethylxanthine <=> 5-acetamido-6-formamido-3-methyluracil in the cytoplasm. rxn07730, encoded by XNR_RS21645 or XNR_RS08255.
Subsystem: Caffeine metabolism

- benzamide + H2O <=> Ammonium + benzoate in the cytoplasm. Acylamide aminohydrolase, encoded by XNR_RS08575.
Subsystem: Aminobenzoate degradation

- H2O + 5,10-Methenyltetrahydrofolate <=> 5-Formyltetrahydrofolate + H+ in the cytoplasm. S-Aminomethyldihydrolipoylprotein:(6S)-tetrahydrofolate aminomethyltransferase (ammonia-forming), encoded by XNR_RS16560.
Subsystem: One carbon pool by folate

- NAD+ + 3,4-dihydroxyphenylethyleneglycol <=> H+ + 3,4-dihydroxymandelaldehyde + NADH in the cytoplasm. 3,4-dihydroxyphenylethyleneglycol:NAD+ oxidoreductase, encoded by XNR_RS12315 or XNR_RS28890.
Subsystem: Tyrosine metabolism

- squalene <=> hop-22(29)-ene in the cytoplasm. squalene mutase (cyclizing), encoded by XNR_RS01310.
Subsystem: Sesquiterpenoid and triterpenoid biosynthesis

- H2O + phosphatidylcholine <=> LPC + arachidonate in the cytoplasm. phosphatidylcholine 2-acylhydrolase, encoded by XNR_RS02485 or XNR_RS27535 or XNR_RS22330 or XNR_RS09850 or XNR_RS08755 or XNR_RS12360 or XNR_RS11405 or XNR_RS02435 or XNR_RS05475 or XNR_RS01275 or XNR_RS25305.
Subsystem: Arachidonic acid metabolism

- phosphatidylcholine + H2O <=> LPC + linoleate in the cytoplasm. phosphatidylcholine 2-acylhydrolase, encoded by XNR_RS02485 or XNR_RS27535 or XNR_RS22330 or XNR_RS09850 or XNR_RS08755 or XNR_RS12360 or XNR_RS11405 or XNR_RS02435 or XNR_RS05475 or XNR_RS01275 or XNR_RS25305.
Subsystem: Linoleic acid metabolism